One subsystem of 487.517 (emmamglass/Bacterial_Pathogens_GENRE_Database), a genome-scale metabolic model of Neisseria meningitidis: 3 reactions and 5 genes.
The model file names no subsystems; reactions are grouped by the subsystem or pathway that their identifiers have in BiGG, VMH, KEGG or MetaCyc, so a group may be only a fragment of its pathway.
Identifiers like nmz:NMBNZ0533_0584 are KEGG genes, often of other species, which seem to stand in for this genome's matching genes.

1. Retinol Dehydrogenase, EC 1.1.1.1, 1.1.1.105
   Retinol + NAD ⇌ Retinal + NADH + H+  (cytosol)
   Genes: nmz:NMBNZ0533_0584 or nme:NMB1304 or halr:EFA46_010005 or std:SPPN_10495

2. Retinol: Nadp+ Oxidoreductase, EC 1.1.1.-, 1.1.1.300
   NADP + Retinol ⇌ NADPH + H+ + Retinal  (cytosol)
   Genes: evi:Echvi_3364

3. rxn11894, EC 1.1.1.-
   9-cis-Retinol + NADP ⇌ 9-cis-Retinal + NADPH + H+  (cytosol)
   Genes: evi:Echvi_3364

Subsystem: Retinol metabolism